Phosphatidylcholine Biosynthesis PC(16:0/18:3(6Z,9Z,12Z)) (SMP0080520, PW081536)

Organism: Bos taurus
Category: Metabolite Pathway / Metabolic
Propagated by homology from SMP0014312

Reactions:
1. PS(16:0/18:3(6Z,9Z,12Z)) => Carbon dioxide + PE(16:0/18:3(6Z,9Z,12Z)); catalyst: Phosphatidylserine decarboxylase proenzyme, mitochondrial (PISD)
2. Transport: PE(16:0/18:3(6Z,9Z,12Z)) [Endoplasmic Reticulum Membrane] => PE(16:0/18:3(6Z,9Z,12Z)) [Mitochondrial membrane]
3. Transport: PE(16:0/18:3(6Z,9Z,12Z)) [Mitochondrial Inner Membrane] => PE(16:0/18:3(6Z,9Z,12Z)) [Mitochondrial membrane]
4. S-Adenosylmethionine + PE(16:0/18:3(6Z,9Z,12Z)) => S-Adenosylhomocysteine + PE-NMe(16:0/18:3(6Z,9Z,12Z)); catalyst: Phosphatidylethanolamine N-methyltransferase (PEMT)
5. S-Adenosylmethionine + PE-NMe(16:0/18:3(6Z,9Z,12Z)) => S-Adenosylhomocysteine + PE-NMe2(16:0/18:3(6Z,9Z,12Z)); catalyst: Phosphatidylethanolamine N-methyltransferase (PEMT); EC 2.1.1.71
6. PE-NMe2(16:0/18:3(6Z,9Z,12Z)) + S-Adenosylmethionine => S-Adenosylhomocysteine + PC(16:0/18:3(6Z,9Z,12Z)); catalyst: Phosphatidylethanolamine N-methyltransferase (PEMT); EC 2.1.1.71
7. Transport: PC(16:0/18:3(6Z,9Z,12Z)) [Endoplasmic Reticulum Membrane] => PC(16:0/18:3(6Z,9Z,12Z)) [Mitochondrial membrane]
8. Ethanolamine + Adenosine triphosphate => Adenosine diphosphate + Hydrogen Ion + O-Phosphoethanolamine; catalyst: Choline kinase alpha (CHKA); EC 2.7.1.82
9. Cytidine triphosphate + O-Phosphoethanolamine => CDP-Ethanolamine + Pyrophosphate; catalyst: Ethanolamine-phosphate cytidylyltransferase (PCYT2); EC 2.7.7.14
10. CDP-Ethanolamine + DG(16:0/18:3(6Z,9Z,12Z)/0:0) => Cytidine monophosphate + PE(16:0/18:3(6Z,9Z,12Z)); catalyst: Ethanolaminephosphotransferase 1 (SELENOI)
11. Choline + Adenosine triphosphate => Adenosine diphosphate + Phosphorylcholine; catalyst: Choline kinase alpha (CHKA)
12. Cytidine triphosphate + Phosphorylcholine => CDP-Choline + Pyrophosphate; catalyst: Ethanolamine-phosphate cytidylyltransferase (PCYT2); EC 2.7.7.15
13. DG(16:0/18:3(6Z,9Z,12Z)/0:0) + CDP-Choline => Cytidine monophosphate + Hydrogen Ion + PC(16:0/18:3(6Z,9Z,12Z)); catalyst: Ethanolaminephosphotransferase 1 (SELENOI)

Proteins:
Phosphatidylethanolamine N-methyltransferase (PEMT, Q7YRH6); Phosphatidylserine decarboxylase proenzyme, mitochondrial (PISD, Q58DH2); Ethanolamine-phosphate cytidylyltransferase (PCYT2, Q5EA75); Choline kinase alpha (CHKA, F1MI39); Ethanolaminephosphotransferase 1 (SELENOI, Q17QM4)

Metabolites:
Adenosine diphosphate; Adenosine triphosphate; CDP-Choline; CDP-Ethanolamine; Carbon dioxide; Choline; Cytidine monophosphate; Cytidine triphosphate; DG(16:0/18:3(6Z,9Z,12Z)/0:0); Ethanolamine; Hydrogen Ion; O-Phosphoethanolamine; PC(16:0/18:3(6Z,9Z,12Z)); PE(16:0/18:3(6Z,9Z,12Z)); PE-NMe(16:0/18:3(6Z,9Z,12Z)); PE-NMe2(16:0/18:3(6Z,9Z,12Z)); PS(16:0/18:3(6Z,9Z,12Z)); Phosphorylcholine; Pyrophosphate; S-Adenosylhomocysteine; S-Adenosylmethionine

Summary:
Phosphatidylcholines (PC) are a class of phospholipids that incorporate a phosphocholine headgroup into a diacylglycerol backbone. They are the most abundant phospholipid in eukaryotic cell membranes and has both structural and signalling roles. In eukaryotes, there exist two phosphatidylcholine biosynthesis pathways: the Kennedy pathway and the methylation pathway. The Kennedy pathway begins with the direct phosphorylation of free choline into phosphocholine followed by conversion into CDP-choline and subsequently phosphatidylcholine. It is the major synthesis route in animals. The methylation pathway involves the 3 successive methylations of phosphatidylethanolamine to form phosphatidylcholine. The first reaction of the Kennedy pathway involves the cytosol-localized enzyme choline/ethanolamine kinase catalyzing the conversion of choline into phosphocholine. Second, choline-phosphate cytidylyltransferase, localized to the endoplasmic reticulum membrane, catalyzes the conversion of phosphocholine to CDP-choline. Last, choline/ethanolaminephosphotransferase catalyzes phosphatidylcholine biosynthesis from CDP-choline. It requires either magnesium or manganese ions as cofactors. A parallel Kennedy pathway forms phosphatidylethanolamine from ethanolamine - the only difference being a different enzyme, ethanolamine-phosphate cytidylyltransferase, catalyzing the second step. Phosphatidylethanolamine is also synthesized from phosphatidylserine in the mitochondrial membrane by phosphatidylserine decarboxylase. Phosphatidylethanolamine funnels into the methylation pathway in which phosphatidylethanolamine N-methyltransferase (PEMT) then catalyzes three sequential N-methylation steps to convert phosphatidylethanolamine to phosphatidylcholine. PEMT uses S-adenosyl-L-methionine as a methyl donor.

References:
PMID 16305752, PMID 19393038, PMID 6859873